Pentose and glucuronate interconversions in Plesiomonas shigelloides 302-73
Subsystem of AGORA 1.03 Plesiomonas shigelloides 302-73, a genome-scale metabolic model of Plesiomonas shigelloides 302-73. It holds 7 reactions and 9 genes.

reaction | equation | compartment | EC | gene rule | PMID
arabinose-5-phosphate isomerase | D-ribulose 5-phosphate(2-) <-> D-Arabinose 5-phosphate | cytosol | 5.3.1.13 | g.31988.CDS.1496 or g.31988.CDS.239 | -
L-arabinose isomerase | L-arabinose <-> L-Ribulose | cytosol | 5.3.1.4, 5.3.1.5 | g.31988.CDS.615 | -
2-dehydro-3-deoxygluconokinase | 2-Dehydro-3-deoxy-D-gluconate + ATP -> 2-Dehydro-3-deoxy-D-gluconate 6-phosphate + ADP + proton | cytosol | 2.7.1.178, 2.7.1.45 | 1315976.3.peg.855 | -
D ribose aldose ketose isomerase | D-ribose <-> D-ribulose | cytosol | - | g.31988.CDS.2350 | -
L-ribulose-5-phosphate 3-epimerase | L-Ribulose 5-phosphate <-> L-Xylulose 5-phosphate | cytosol | - | 1315976.3.peg.1127 | -
UDPglucoseNAD+ oxidoreductase | Water + 2 Nicotinamide adenine dinucleotide + UDPglucose <-> 3 proton + 2 Nicotinamide adenine dinucleotide - reduced + UDP-D-glucuronate | cytosol | - | g.31988.CDS.1402 or g.31988.CDS.2775 | -
xylose isomerase | aldehydo-D-xylose <-> D-xylulose | cytosol | 5.3.1.5 | g.31988.CDS.3013 | -

Genes: g.31988.CDS.1496, g.31988.CDS.239, g.31988.CDS.615, 1315976.3.peg.855, g.31988.CDS.2350, 1315976.3.peg.1127, g.31988.CDS.1402, g.31988.CDS.2775, g.31988.CDS.3013